One subsystem of KBase model GCF_000013405.1, a genome-scale metabolic model of Syntrophus aciditrophicus SB: 19 reactions and 23 genes.
The model file names no subsystems; reactions are grouped by the subsystem or pathway that their identifiers have in BiGG, VMH, KEGG or MetaCyc, so a group may be only a fragment of its pathway.

- ATP + Shikimate <=> ADP + H+ + 3-phosphoshikimate in the cytosol. ATP:shikimate 3-phosphotransferase (EC 2.7.1.71), encoded by SYN_RS08660. KEGG R02412.
- Phosphoenolpyruvate + 3-phosphoshikimate <=> Phosphate + 5-O--1-Carboxyvinyl-3-phosphoshikimate in the cytosol. Phosphoenolpyruvate:3-phosphoshikimate 5-O-(1-carboxyvinyl)-transferase (EC 2.5.1.19), encoded by SYN_RS08665. KEGG R03460.
- 5-O--1-Carboxyvinyl-3-phosphoshikimate => Phosphate + Chorismate in the cytosol. 5-O-(1-Carboxyvinyl)-3-phosphoshikimate phosphate-lyase (chorismate-forming) (EC 4.2.3.5), encoded by SYN_RS08655. KEGG R01714.
- L-Glutamine + Chorismate => Pyruvate + L-Glutamate + H+ + Anthranilate in the cytosol. Chorismate pyruvate-lyase (amino-accepting) (EC 4.1.3.27), encoded by SYN_RS08720 and SYN_RS08715. KEGG R00986.
- Anthranilate + PRPP => PPi + H+ + N-5-phosphoribosyl-anthranilate in the cytosol. N-(5-Phospho-D-ribosyl)anthranilate:pyrophosphate phosphoribosyl-transferase (EC 2.4.2.18), encoded by SYN_RS08710 and SYN_RS02090. KEGG R01073.
- N-5-phosphoribosyl-anthranilate <=> 1-(2-carboxyphenylamino)-1-deoxyribulose 5-phosphate in the cytosol. N-(5-Phospho-beta-D-ribosyl)anthranilate ketol-isomerase (EC 5.3.1.24), encoded by SYN_RS02100 and SYN_RS04200 and SYN_RS08700. KEGG R03509.
- H+ + 1-(2-carboxyphenylamino)-1-deoxyribulose 5-phosphate => H2O + CO2 + Indoleglycerol phosphate in the cytosol. 1-(2-Carboxyphenylamino)-1-deoxy-D-ribulose-5-phosphate carboxy-lyase(cyclizing) (EC 4.1.1.48), encoded by SYN_RS02095 and SYN_RS08705. KEGG R03508.
- Indoleglycerol phosphate <=> Glyceraldehyde3-phosphate + indol in the cytosol. (1S,2R)-1-C-(indol-3-yl)glycerol 3-phosphate D-glyceraldehyde-3-phosphate-lyase (EC 4.1.2.8, 4.2.1.20), encoded by SYN_RS08690 and SYN_RS08695 and SYN_RS12225. KEGG R02340.
- L-Serine + indol => H2O + L-Tryptophan in the cytosol. L-serine hydro-lyase (adding indole; L-tryptophan-forming) (EC 4.2.1.122, 4.2.1.20), encoded by SYN_RS08690 and SYN_RS08695 and SYN_RS12225. KEGG R00674.
- NH3 + Chorismate => H2O + Pyruvate + H+ + Anthranilate in the cytosol. chorismate pyruvate-lyase (amino-accepting; anthranilate-forming) (EC 4.1.3.27), encoded by SYN_RS08720 and SYN_RS08715. KEGG R00985.
- Chorismate => Prephenate in the cytosol. Chorismate pyruvatemutase (EC 5.4.99.5), no gene assigned. KEGG R01715.
- NAD + Prephenate => NADH + CO2 + p-hydroxyphenylpyruvate in the cytosol. Prephenate:NAD+ oxidoreductase(decarboxylating) (EC 1.3.1.12), encoded by SYN_RS08650. KEGG R01728.
- NADP + Prephenate => NADPH + CO2 + p-hydroxyphenylpyruvate in the cytosol. Prephenate:NADP+ oxidoreductase(decarboxylating) (EC 1.3.1.13), encoded by SYN_RS08650. KEGG R01730.
- H+ + Prephenate => H2O + CO2 + Phenylpyruvate in the cytosol. prephenate hydro-lyase (decarboxylating; phenylpyruvate-forming) (EC 4.2.1.51, 4.2.1.91), encoded by SYN_RS14585. KEGG R01373.
- Oxaloacetate + Pretyrosine <=> L-Aspartate + Prephenate in the cytosol. L-arogenate:2-oxoglutarate aminotransferase (EC 2.6.1.57, 2.6.1.78), encoded by SYN_RS07460. KEGG R01731.
- NADP + Shikimate <=> NADPH + H+ + 3-Dehydroshikimate in the cytosol. Shikimate:NADP+ 3-oxidoreductase (EC 1.1.1.25, 1.1.1.282), encoded by SYN_RS08670. KEGG R02413.
- H2O + Phosphoenolpyruvate + D-Erythrose4-phosphate => Phosphate + DAHP in the cytosol. Phosphoenolpyruvate:D-erythrose-4-phosphate C-(1-carboxyvinyl)transferase (phosphate hydrolysing, 2-carboxy-2-oxoethyl-forming) (EC 2.5.1.54, 4.1.2.15), encoded by SYN_RS14590 and SYN_RS08685 and SYN_RS02820. KEGG R01826.
- DAHP => Phosphate + 5-Dehydroquinate in the cytosol. 2-Dehydro-3-deoxy-D-arabino-heptonate 7-phosphate phosphate-lyase (cyclyzing) (EC 4.2.3.4), encoded by SYN_RS08680. KEGG R03083.
- 5-Dehydroquinate => H2O + 3-Dehydroshikimate in the cytosol. 3-Dehydroquinate hydro-lyase (EC 4.2.1.10), no gene assigned. KEGG R03084.

Genes: SYN_RS08690, SYN_RS08695, SYN_RS12225, SYN_RS08660, SYN_RS08650, SYN_RS08680, SYN_RS08720, SYN_RS08715, SYN_RS08670, SYN_RS14585, SYN_RS08655, SYN_RS07460, SYN_RS02100, SYN_RS04200, SYN_RS08700, SYN_RS08710, SYN_RS02090, SYN_RS08665, SYN_RS14590, SYN_RS08685, SYN_RS02820, SYN_RS02095, SYN_RS08705

Subsystem: Phenylalanine, tyrosine and tryptophan biosynthesis